A KEGG organism pathway
Organism: Prosthecochloris sp. SCSIO W1101 (Prokaryotes > Bacteria > Chlorobiota > Prosthecochloris)
Derived from the reference map by orthology, which does not show that the pathway is active here.

Genes
  OO006_03645: peptidylprolyl isomerase [K03767; EC 5.2.1.8]

This pathway is Viral life cycle - HIV-1 - Prosthecochloris sp. SCSIO W1101.
KEGG pathway prow03250
Class: Genetic Information Processing > Information processing in viruses
